Glycine, serine and threonine metabolism in Lactobacillus delbrueckii
Subsystem of Lactobacillus delbrueckii ZN7a-9 (Tjmoutinho/Lactobacillus), a genome-scale metabolic model of Lactobacillus delbrueckii. It holds 15 reactions and 17 genes.
The model file names no subsystems; reactions are grouped by the subsystem or pathway that their identifiers have in BiGG, VMH, KEGG or MetaCyc, so a group may be only a fragment of its pathway.

1. ATP:L-aspartate 4-phosphotransferase, EC 2.7.2.4
   ATP + L-Aspartate ⇌ ADP + 4-Phospho-L-aspartate  (cytosol)
   Genes: 1217420_._3_._peg_._1652 or 1217420_._3_._peg_._172

2. L-Aspartate-4-semialdehyde:NADP+ oxidoreductase (phosphorylating), EC 1.2.1.11
   NADPH + H+ + 4-Phospho-L-aspartate → NADP + Phosphate + L-Aspartate4-semialdehyde  (cytosol)
   Genes: 1217420_._3_._peg_._171 or 1217420_._3_._peg_._171

3. L-Homoserine:NAD+ oxidoreductase, EC 1.1.1.3
   NAD + L-Homoserine ⇌ NADH + H+ + L-Aspartate4-semialdehyde  (cytosol)
   Genes: 1217420_._3_._peg_._173 or 1217420_._3_._peg_._173

4. L-Homoserine:NADP+ oxidoreductase, EC 1.1.1.3
   NADP + L-Homoserine ⇌ NADPH + H+ + L-Aspartate4-semialdehyde  (cytosol)
   Genes: 1217420_._3_._peg_._173 or 1217420_._3_._peg_._173

5. ATP:(R)-glycerate 3-phosphotransferase, EC 2.7.1.31
   ATP + Glycerate ⇌ ADP + H+ + 3-Phosphoglycerate  (cytosol)
   Genes: 1217420_._3_._peg_._739 or 1217420_._3_._peg_._1699

6. 3-Phospho-D-glycerate:NAD+ 2-oxidoreductase, EC 1.1.1.95
   NAD + 3-Phosphoglycerate ⇌ NADH + H+ + 3-Phosphonooxypyruvate  (cytosol)
   Genes: 1217420_._3_._peg_._737 or 1217420_._3_._peg_._974 or 1217420_._3_._peg_._975

7. 3-Phosphoserine:2-oxoglutarate aminotransferase, EC 2.6.1.52
   2-Oxoglutarate + phosphoserine ⇌ L-Glutamate + 3-Phosphonooxypyruvate  (cytosol)
   Genes: 1217420_._3_._peg_._976

8. D-Glycerate:NADP+ 2-oxidoreductase, EC 1.1.1.79, 1.1.1.81
   NADP + Glycerate ⇌ NADPH + H+ + Hydroxypyruvate  (cytosol)
   Genes: 1217420_._3_._peg_._990 or 1217420_._3_._peg_._990

9. D-Glycerate:NAD+ 2-oxidoreductase, EC 1.1.1.26, 1.1.1.29, 1.1.1.81
   NAD + Glycerate ⇌ NADH + H+ + Hydroxypyruvate  (cytosol)
   Genes: 1217420_._3_._peg_._990 or 1217420_._3_._peg_._990 or 1217420_._3_._peg_._990

10. ATP:L-homoserine O-phosphotransferase, EC 2.7.1.39
   ATP + L-Homoserine ⇌ ADP + H+ + O-Phospho-L-homoserine  (cytosol)
   Genes: 1217420_._3_._peg_._879

11. O-phospho-L-homoserine phosphate-lyase (adding water;L-threonine-forming), EC 4.2.3.1, 4.2.99.2
   H2O + O-Phospho-L-homoserine → Phosphate + L-Threonine  (cytosol)
   Genes: 1217420_._3_._peg_._878

12. rxn12191, EC 1.1.1.-, 1.1.1.1
   NADP + Choline ⇌ NADPH + H+ + Betaine aldehyde  (cytosol)
   Genes: 1217420_._3_._peg_._19 or 1217420_._3_._peg_._718 or 1217420_._3_._peg_._891

13. choline dehydrogenase, EC 1.1.1.1
   NAD + Choline ⇌ NADH + H+ + Betaine aldehyde  (cytosol)
   Genes: 1217420_._3_._peg_._19 or 1217420_._3_._peg_._718 or 1217420_._3_._peg_._891

14. S-aminomethyldihydrolipoylprotein:(6S)-tetrahydrofolate aminomethyltransferase (ammonia-forming), EC 2.1.2.10
   Tetrahydrofolate + S-Aminomethyldihydrolipoylprotein → NH3 + 5-10-Methylenetetrahydrofolate + Dihydrolipolprotein  (cytosol)
   Genes: 1217420_._3_._peg_._1070

15. S-Adenosyl-L-methionine:glycine N-methyltransferase, EC 2.1.1.156, 2.1.1.162, 2.1.1.20
   S-Adenosyl-homocysteine + H+ + Sarcosine → S-Adenosyl-L-methionine + Glycine  (cytosol)

Genes: 1217420_._3_._peg_._1652, 1217420_._3_._peg_._172, 1217420_._3_._peg_._739, 1217420_._3_._peg_._1699, 1217420_._3_._peg_._173, 1217420_._3_._peg_._171, 1217420_._3_._peg_._990, 1217420_._3_._peg_._879, 1217420_._3_._peg_._19, 1217420_._3_._peg_._718, 1217420_._3_._peg_._891, 1217420_._3_._peg_._878, 1217420_._3_._peg_._737, 1217420_._3_._peg_._974, 1217420_._3_._peg_._975, 1217420_._3_._peg_._1070, 1217420_._3_._peg_._976